Drug metabolism - other enzymes in Prevotella sp. 885 (metagenomic species pangenome msp_0229)
Subsystem of Gut microbiome atlas model msp_0229, a genome-scale metabolic model of Prevotella sp. 885 (metagenomic species pangenome msp_0229). It holds 10 reactions.
The model file names no subsystems; reactions are grouped by the subsystem or pathway that their identifiers have in BiGG, VMH, KEGG or MetaCyc, so a group may be only a fragment of its pathway.

reaction | equation | compartment | EC | gene rule | PMID
rxn11749: 5'-deoxy-5-fluorocytidine aminohydrolase | NH3 + Doxifluridine → H2O + H+ + 5'-Deoxy-5-fluorocytidine | cytosol | 3.5.4.5 | - | -
rxn11757: 5-fluorouridine:phosphate alpha-D-ribosyltransferase | Ribose 1-phosphate + 5-FU ⇌ Phosphate + H+ + 5-Fluorouridine | cytosol | 2.4.2.3 | - | -
rxn11760: ATP:5-fluorouridine 5'-phosphotransferase | ATP + 5-Fluorouridine ⇌ ADP + 5-Fluorouridine monophosphate | cytosol | 2.7.1.48 | - | -
rxn11759: 5-fluorouridine monophosphate:diphosphate | PRPP + 5-FU → PPi + 5-Fluorouridine monophosphate | cytosol | 2.4.2.10 | - | -
rxn11761: ATP:5-fluorodeoxyuridine 5'-phosphotransferase | ATP + Floxuridine → ADP + 5-Fluorodeoxyuridine monophosphate | cytosol | 2.7.1.21 | - | -
rxn11765: 6-thioinosine 5'-monophosphate:diphosphate | PRPP + Mercaptopurine ⇌ PPi + 6-Thioinosine 5'-monophosphate | cytosol | 2.4.2.8 | - | -
rxn11768: 6-thioinosine 5'-monophosphate:NAD+ oxidoreductase | H2O + NAD + 6-Thioinosine 5'-monophosphate ⇌ NADH + H+ + 6-Thioxanthine 5'-monophosphate | cytosol | 1.1.1.205 | - | -
rxn11766: 6-methylthiopurine 5'-monophosphate ribonucleotide:diphosphate | PRPP + 6-Methylmercaptopurine → PPi + 6-Methylthioinosine-5'-monophosphate | cytosol | 2.4.2.8 | - | -
rxn11773: 6-thioguanosine monophosphate:diphosphate | PRPP + Thioguanine ⇌ PPi + 6-Thioguanosine monophosphate | cytosol | 2.4.2.8 | - | -
rxn11772: 6-thioxanthine 5'-monophosphate:L-glutamine amido-ligase | PPi + AMP + L-Glutamate + H+ + 6-Thioguanosine monophosphate → H2O + ATP + L-Glutamine + 6-Thioxanthine 5'-monophosphate | cytosol | 6.3.5.2 | - | -